Pathway: Starch and sucrose metabolism - Asticcacaulis sp. MM231
KEGG pathway astm00500
Organism: Asticcacaulis sp. MM231 (Prokaryotes > Bacteria > Alphaproteobacteria > Asticcacaulis)
Genes are placed on KEGG's reference pathway by orthology. The organism may not use every step.
Only part of this genome's gene assignments is listed here.
Class: Metabolism > Carbohydrate metabolism

Reactions:
D-Glucose 1-phosphate => UDP-glucose. UTP + D-Glucose 1-phosphate <=> Diphosphate + UDP-glucose (R00289, EC 2.7.7.9). Catalysed by UTP--glucose-1-phosphate uridylyltransferase: gtaB_1 (MMA231_01554), gtaB_2 (MMA231_04178).
D-Glucose 1-phosphate <=> D-Glucose 6-phosphate (R08639, EC 5.4.2.2). Catalysed by phosphomannomutase / phosphoglucomutase: algC (MMA231_01553).
D-Glucose => D-Glucose 6-phosphate. ATP + D-Glucose <=> ADP + D-Glucose 6-phosphate (R00299, EC 2.7.1.2). Catalysed by glucokinase: glk_1 (MMA231_00108), glk_2 (MMA231_00109), glk_4 (MMA231_03111).
D-Glucose 6-phosphate <=> D-Fructose 6-phosphate (R00771, EC 5.3.1.9). Catalysed by glucose-6-phosphate isomerase: pgi (MMA231_00321).
alpha,alpha'-Trehalose 6-phosphate => alpha,alpha-Trehalose. alpha,alpha'-Trehalose 6-phosphate + H2O <=> alpha,alpha-Trehalose + Orthophosphate (R02778, EC 3.1.3.12). Catalysed by trehalose 6-phosphate phosphatase: otsB (MMA231_03516).
Cellobiose => D-Glucose. Cellobiose + H2O <=> 2 D-Glucose (R00306, EC 3.2.1.21). Catalysed by beta-glucosidase: MMA231_01376, xyl3A_4 (MMA231_04236).
6-Phospho-beta-D-glucosyl-(1,4)-D-glucose => D-Glucose 6-phosphate + D-Glucose. 6-Phospho-beta-D-glucosyl-(1,4)-D-glucose + H2O <=> D-Glucose + D-Glucose 6-phosphate (R00839, EC 3.2.1.86). Catalysed by 6-phospho-beta-glucosidase: licH (MMA231_04363).
Cellodextrin => Cellobiose + D-Glucose. Cellodextrin + (n-2) H2O <=> (n-2) D-Glucose + Cellobiose (R02887, EC 3.2.1.21). Catalysed by beta-glucosidase: MMA231_01376, xyl3A_4.
Starch => D-Glucose. Starch + H2O <=> D-Glucose + Starch (R01790, EC 3.2.1.3). Catalysed by glucoamylase: cga (MMA231_00270).
Starch <=> Dextrin + Maltose (R02112, EC 3.2.1.1). Catalysed by maltose alpha-D-glucosyltransferase / alpha-amylase: treS (MMA231_01394).
Maltose <=> alpha,alpha-Trehalose (R01557, EC 5.4.99.16). Catalysed by maltose alpha-D-glucosyltransferase / alpha-amylase: treS.
Dextrin => D-Glucose. Dextrin + H2O <=> D-Glucose + Dextrin (R01791, EC 3.2.1.10, 3.2.1.3). Catalysed by glucoamylase: cga; oligo-1,6-glucosidase: malL (MMA231_00756).
Maltodextrin => Maltose. Maltodextrin + H2O <=> Maltose (R11262, EC 3.2.1.1). Catalysed by maltose alpha-D-glucosyltransferase / alpha-amylase: treS.
Sucrose => D-Glucose + D-Fructose. Sucrose + H2O <=> D-Fructose + D-Glucose (R00801, EC 3.2.1.10). Catalysed by oligo-1,6-glucosidase: malL.
D-Fructose => D-Fructose 6-phosphate. ATP + D-Fructose <=> ADP + D-Fructose 6-phosphate (R00760, EC 2.7.1.4). Catalysed by fructokinase: mak (MMA231_00841), gmuE (MMA231_03952).
Isomaltose => D-Glucose. Isomaltose + H2O <=> alpha-D-Glucose + D-Glucose (R01718, EC 3.2.1.10). Catalysed by oligo-1,6-glucosidase: malL.
beta-D-Glucoside => D-Glucose. beta-D-Glucoside + H2O <=> D-Glucose + ROH (R03527, EC 3.2.1.21). Catalysed by beta-glucosidase: MMA231_01376, xyl3A_4.
